One subsystem of Path2Models BMID000000141604, a genome-scale metabolic model of Salinispora tropica (strain ATCC BAA-916 / DSM 44818 / CNB-440): 20 reactions and 18 genes.
The model assigns no subsystems; reactions are grouped by the KEGG pathway of their KEGG reaction, so a group may be only a fragment of its pathway. Arrows are two-way because the pipeline did not curate directions.

- H2O + pyridoxamine 5'-phosphate(1-) + dioxygen <-> NH4(+) + pyridoxal 5'-phosphate + hydrogen peroxide in the intracellular. Pyridoxamine-5'-phosphate:oxygen oxidoreductase (deaminating) (EC 1.4.3.5), encoded by pdxH [Strop_0424] or MetaCyc_GI49_60_MONOMER or MetaCyc_GI49_1757_MONOMER or MetaCyc_GI49_2666_MONOMER or MetaCyc_GI49_3612_MONOMER or MetaCyc_GI49_4032_MONOMER or MetaCyc_GI49_434_MONOMER.
- H2O + dioxygen + pyridoxaminium(1+) <-> NH4(+) + hydrogen peroxide + pyridoxal in the intracellular. Pyridoxamine:oxygen oxidoreductase (deaminating) (EC 1.4.3.5), encoded by pdxH [Strop_0424].
- H(+) + pyridoxal 5'-phosphate + ADP <-> ATP + pyridoxal in the intracellular. ATP:pyridoxal 5'-phosphotransferase (EC 2.7.1.35), encoded by pdxY [Strop_2472] or MetaCyc_GI49_2506_MONOMER.
- dioxygen + pyridoxine <-> hydrogen peroxide + pyridoxal in the intracellular. Pyridoxine:oxygen oxidoreductase (deaminating) (EC 1.1.3.12, 1.4.3.5), encoded by pdxH [Strop_0424].
- H(+) + pyridoxal + NADPH <-> pyridoxine + NADP(+) in the intracellular. Pyridoxine:NADP+ 4-oxidoreductase (EC 1.1.1.65), encoded by pdxH [Strop_0424].
- H(+) + pyridoxine 5'-phosphate(2-) + ADP <-> ATP + pyridoxine in the intracellular. ATP:pyridoxine 5'-phosphotransferase (EC 2.7.1.-, 2.7.1.35), encoded by pdxY [Strop_2472].
- H2O + pyridoxine 5'-phosphate(2-) <-> pyridoxine + phosphate in the intracellular. pyridoxine-5'-phosphate phosphohydrolase (EC 3.1.3.74), encoded by pdxY [Strop_2472].
- pyridoxal + phosphate <-> pyridoxal 5'-phosphate + H2O in the intracellular. pyridoxal-5'-phosphate phosphohydrolase (EC 3.1.3.74), encoded by pdxY [Strop_2472].
- H(+) + pyridoxal 5'-phosphate + 3 H2O + L-glutamate + phosphate <-> D-ribulose 5-phosphate(2-) + L-glutamine zwitterion + D-glyceraldehyde 3-phosphate in the intracellular. Pyridoxal 5-phosphate synthase (EC 4.3.3.6), encoded by pdxT [Strop_1791] or pdxS [Strop_1790].
- dioxygen + pyridoxine 5'-phosphate(2-) <-> pyridoxal 5'-phosphate + hydrogen peroxide in the intracellular. Pyridoxine 5-phosphate:oxygen oxidoreductase (EC 1.4.3.5), encoded by pdxH [Strop_0424] or MetaCyc_GI49_434_MONOMER.
- H(+) + NADH(2-) + 4-pyridoxolactone <-> pyridoxal + NAD(+) in the intracellular. Pyridoxal:NAD+ 4-oxidoreductase (EC 1.1.1.107), encoded by MetaCyc_GI49_2833_MONOMER or MetaCyc_GI49_3060_MONOMER.
- 2 H(+) + NADH(2-) + (2S)-2-amino-3-oxo-4-(phosphonatooxy)butanoate <-> 4-(phosphonooxy)-L-threonine + NAD(+) in the intracellular. NAD-dependent threonine 4-phosphate dehydrogenase (EC 1.1.1.262), no gene assigned.
- H(+) + NADH(2-) + (R)-3-hydroxy-2-oxo-4-(phosphonatoooxy)butanoate <-> 4-O-phosphonato-D-erythronate(3-) + NAD(+) in the intracellular. 4-phospho-D-erythronate:NAD+ 2-oxidoreductase (EC 1.1.1.290), encoded by MetaCyc_GI49_1257_MONOMER.
- H2O + D-erythrose 4-phosphate(2-) + NAD(+) <-> 2 H(+) + NADH(2-) + 4-O-phosphonato-D-erythronate(3-) in the intracellular. D-erythrose 4-phosphate:NAD+ oxidoreductase (EC 1.2.1.72), encoded by MetaCyc_GI49_3133_MONOMER.
- H2O + 4-(phosphonooxy)-L-threonine <-> 4-hydroxy-L-threonine + phosphate in the intracellular. O-Phospho-4-hydroxy-L-threonine phospho-lyase (adding water) (EC 4.2.3.1), encoded by thrC [Strop_0263] or thrC [Strop_3650].
- 2-oxoglutarate + 4-(phosphonooxy)-L-threonine <-> (R)-3-hydroxy-2-oxo-4-(phosphonatoooxy)butanoate + L-glutamate in the intracellular. O-Phospho-4-hydroxy-L-threonine:2-oxoglutarate aminotransferase (EC 2.6.1.52), encoded by serC [Strop_0422] or MetaCyc_GI49_432_MONOMER.
- H(+) + pyridoxamine 5'-phosphate(1-) + ADP <-> ATP + pyridoxaminium(1+) in the intracellular. ATP:pyridoxal 5'-phosphotransferase (EC 2.7.1.35), encoded by pdxY [Strop_2472] or MetaCyc_GI49_2506_MONOMER.
- H2O + pyridoxamine 5'-phosphate(1-) <-> pyridoxaminium(1+) + phosphate in the intracellular. pyridoxamine-5'-phosphate phosphohydrolase (EC 3.1.3.74), encoded by pdxY [Strop_2472].
- 2 H(+) + (2S)-2-amino-3-oxo-4-(phosphonatooxy)butanoate <-> 3-ammonio-2-oxopropyl phosphate(1-) + CO(2) in the intracellular. R07406 (EC 1.1.1.262), no gene assigned.
- H(+) + 2 H2O + pyridoxine 5'-phosphate(2-) + phosphate <-> 3-ammonio-2-oxopropyl phosphate(1-) + 1-deoxy-D-xylulose 5-phosphate(2-) in the intracellular. pyridoxine 5'-phosphate synthase (EC 2.6.99.2), no gene assigned.

Genes: pdxT, pdxS, pdxH, MetaCyc_GI49_60_MONOMER, MetaCyc_GI49_1757_MONOMER, MetaCyc_GI49_2666_MONOMER, MetaCyc_GI49_3612_MONOMER, MetaCyc_GI49_4032_MONOMER, MetaCyc_GI49_434_MONOMER, pdxY, MetaCyc_GI49_2506_MONOMER, thrC, serC, MetaCyc_GI49_432_MONOMER, MetaCyc_GI49_1257_MONOMER, MetaCyc_GI49_3133_MONOMER, MetaCyc_GI49_2833_MONOMER, MetaCyc_GI49_3060_MONOMER

Subsystem: Vitamin B6 metabolism